Cardiolipin Biosynthesis CL(a-13:0/i-19:0/a-17:0/i-17:0) (SMP0047578, PW048484)

Organism: Homo sapiens
Category: Disease

Summary
Cardiolipin (CL) is an important component of the inner mitochondrial membrane where it constitutes about 20% of the total lipid composition. It is essential for the optimal function of numerous enzymes that are involved in mitochondrial energy metabolism. (Wikipedia) Cardiolipin biosynthesis occurs mainly in the mitochondria, but there also exists an alternative synthesis route for CDP-diacylglycerol that takes place in the endoplasmic reticulum. This second route may supplement this pathway. All membrane-localized enzymes are coloured dark green in the image. First, dihydroxyacetone phosphate (or glycerone phosphate) from glycolysis is used by the cytosolic enzyme glycerol-3-phosphate dehydrogenase [NAD(+)] to synthesize sn-glycerol 3-phosphate. Second, the mitochondrial outer membrane enzyme glycerol-3-phosphate acyltransferase esterifies an acyl-group to the sn-1 position of sn-glycerol 3-phosphate to form 1-acyl-sn-glycerol 3-phosphate (lysophosphatidic acid or LPA). Third, the enzyme 1-acyl-sn-glycerol-3-phosphate acyltransferase converts LPA into phosphatidic acid (PA or 1,2-diacyl-sn-glycerol 3-phosphate) by esterifying an acyl-group to the sn-2 position of the glycerol backbone. PA is then transferred to the inner mitochondrial membrane to continue cardiolipin synthesis. Fourth, magnesium-dependent phosphatidate cytidylyltransferase catalyzes the conversion of PA into CDP-diacylglycerol. Fifth, CDP-diacylglycerol--glycerol-3-phosphate 3-phosphatidyltransferase synthesizes phosphatidylglycerophosphate (PGP). Sixth, phosphatidylglycerophosphatase and protein-tyrosine phosphatase dephosphorylates PGP to form phosphatidylglycerol (PG). Last, cardiolipin synthase catalyzes the synthesis of cardiolipin by transferring a phosphatidyl group from a second CDP-diacylglycerol to PG. It requires a divalent metal cation cofactor. Newly synthesized cardiolipins undergo remodeling, a process carried out by the enzyme tafazzin. A mutated tafazzin gene disrupts this post-synthetic remodeling and causes Barth syndrome (BTHS), an X-linked human disease (PMID: 16973164). BTHS patients seem to lack acyl specificity and consequently, many potential cardiolipin species can exist (PMID: 16226238).

Proteins
Phosphatidate cytidylyltransferase 2 (CDS2, O95674); Cardiolipin synthase (CRLS1, Q9UJA2); CDP-diacylglycerol--glycerol-3-phosphate 3-phosphatidyltransferase, mitochondrial (PGS1, Q32NB8); Glycerol-3-phosphate acyltransferase 1, mitochondrial (GPAM, Q9HCL2); Glycerol-3-phosphate dehydrogenase [NAD(+)], cytoplasmic (GPD1, P21695); Phosphatidylglycerophosphatase and protein-tyrosine phosphatase 1 (PTPMT1, Q8WUK0); 1-acyl-sn-glycerol-3-phosphate acyltransferase epsilon (AGPAT5, Q9NUQ2)

Metabolites
Anteisotridecanoyl-CoA; CDP-DG(a-13:0/i-19:0); CDP-DG(a-17:0/i-17:0); CL(a-13:0/i-19:0/a-17:0/i-17:0); Coenzyme A; Cytidine monophosphate; Cytidine triphosphate; Dihydroxyacetone phosphate; Glycerol 3-phosphate; Hydrogen Ion; Isononadecanoyl-CoA; LPA(a-13:0/0:0); NAD; NADH; PA(a-13:0/i-19:0); PG(a-13:0/i-19:0); PGP(a-13:0/i-19:0); Phosphate; Pyrophosphate; Water

Steps
1. NADH + Dihydroxyacetone phosphate + Hydrogen Ion => NAD + Glycerol 3-phosphate; catalysed by Glycerol-3-phosphate dehydrogenase [NAD(+)], cytoplasmic (GPD1)
2. Anteisotridecanoyl-CoA + Glycerol 3-phosphate => Coenzyme A + LPA(a-13:0/0:0); catalysed by Glycerol-3-phosphate acyltransferase 1, mitochondrial (GPAM)
3. LPA(a-13:0/0:0) + Isononadecanoyl-CoA => Coenzyme A + PA(a-13:0/i-19:0); catalysed by 1-acyl-sn-glycerol-3-phosphate acyltransferase epsilon (AGPAT5)
4. Cytidine triphosphate + PA(a-13:0/i-19:0) => CDP-DG(a-13:0/i-19:0) + Pyrophosphate; catalysed by Phosphatidate cytidylyltransferase 2 (CDS2); EC 2.7.7.41
5. CDP-DG(a-13:0/i-19:0) + Glycerol 3-phosphate => Cytidine monophosphate + PGP(a-13:0/i-19:0); catalysed by CDP-diacylglycerol--glycerol-3-phosphate 3-phosphatidyltransferase, mitochondrial (PGS1); EC 2.7.8.5
6. Water + PGP(a-13:0/i-19:0) => PG(a-13:0/i-19:0) + Phosphate; catalysed by Phosphatidylglycerophosphatase and protein-tyrosine phosphatase 1 (PTPMT1)
7. PG(a-13:0/i-19:0) + CDP-DG(a-17:0/i-17:0) => Cytidine monophosphate + CL(a-13:0/i-19:0/a-17:0/i-17:0); catalysed by Cardiolipin synthase (CRLS1)

Linked pathways
Glycolysis via Dihydroxyacetone phosphate

References
PMID 16678169, PMID 21173190, PMID 22409430, PMID 18238778, PMID 16460752, PMID 24549054, PMID 7772607, PMID 14702039, PMID 17974005